Pathway: Biotin metabolism - Stutzerimonas stutzeri 28a24
KEGG pathway pstt00780
Organism: Stutzerimonas stutzeri 28a24 (Prokaryotes > Bacteria > other Gammaproteobacteria > Stutzerimonas)
Derived from the reference map by orthology, which does not show that the pathway is active here.
Only part of this genome's gene assignments is listed here.
Class: Metabolism > Metabolism of cofactors and vitamins

Pimeloyl-ACP biosynthesis, BioC-BioH pathway, malonyl-ACP => pimeloyl-ACP (module M00572, complete in this genome):
1) Malonyl-[acyl-carrier protein] => Malonyl-[acp] methyl ester. S-Adenosyl-L-methionine + Malonyl-[acyl-carrier protein] <=> S-Adenosyl-L-homocysteine + Malonyl-[acp] methyl ester (R09543, EC 2.1.1.197). Catalysed by malonyl-CoA O-methyltransferase: CH92_19160.
2) Malonyl-[acp] methyl ester => 3-Ketoglutaryl-[acp] methyl ester. Malonyl-[acp] methyl ester + Malonyl-[acyl-carrier protein] <=> 3-Ketoglutaryl-[acp] methyl ester + CO2 + Acyl-carrier protein (R10115, EC 2.3.1.179, 2.3.1.41). Catalysed by 3-oxoacyl-[acyl-carrier-protein] synthase I: CH92_02565, CH92_08860; 3-oxoacyl-[acyl-carrier-protein] synthase II: CH92_02550, CH92_06900.
3) 3-Ketoglutaryl-[acp] methyl ester => 3-Hydroxyglutaryl-[acp] methyl ester. 3-Ketoglutaryl-[acp] methyl ester + NADPH + H+ <=> 3-Hydroxyglutaryl-[acp] methyl ester + NADP+ (R10116, EC 1.1.1.100). Catalysed by 3-oxoacyl-[acyl-carrier protein] reductase: fabG (CH92_02555), CH92_04070, fabG (CH92_06890), fabG (CH92_16270).
4) 3-Hydroxyglutaryl-[acp] methyl ester => Enoylglutaryl-[acp] methyl ester. 3-Hydroxyglutaryl-[acp] methyl ester <=> Enoylglutaryl-[acp] methyl ester + H2O (R10117, EC 4.2.1.59). Catalysed by 3-hydroxyacyl-[acyl-carrier-protein] dehydratase: CH92_06405.
5) Enoylglutaryl-[acp] methyl ester => Glutaryl-[acp] methyl ester. Enoylglutaryl-[acp] methyl ester + NADPH + H+ <=> Glutaryl-[acp] methyl ester + NADP+ (R10118, EC 1.3.1.10). Catalysed by enoyl-[acyl-carrier protein] reductase I: CH92_12090.
6) Glutaryl-[acp] methyl ester => 3-Ketopimeloyl-[acp] methyl ester. Glutaryl-[acp] methyl ester + Malonyl-[acyl-carrier protein] <=> 3-Ketopimeloyl-[acp] methyl ester + CO2 + Acyl-carrier protein (R10119, EC 2.3.1.179, 2.3.1.41). Catalysed by 3-oxoacyl-[acyl-carrier-protein] synthase I: CH92_02565, CH92_08860; 3-oxoacyl-[acyl-carrier-protein] synthase II: CH92_02550, CH92_06900.
7) 3-Ketopimeloyl-[acp] methyl ester => 3-Hydroxypimeloyl-[acp] methyl ester. 3-Ketopimeloyl-[acp] methyl ester + NADPH + H+ <=> 3-Hydroxypimeloyl-[acp] methyl ester + NADP+ (R10120, EC 1.1.1.100). Catalysed by 3-oxoacyl-[acyl-carrier protein] reductase: fabG, CH92_04070.
8) 3-Hydroxypimeloyl-[acp] methyl ester => Enoylpimeloyl-[acp] methyl ester. 3-Hydroxypimeloyl-[acp] methyl ester <=> Enoylpimeloyl-[acp] methyl ester + H2O (R10121, EC 4.2.1.59). Catalysed by 3-hydroxyacyl-[acyl-carrier-protein] dehydratase: CH92_06405.
9) Enoylpimeloyl-[acp] methyl ester => Pimeloyl-[acyl-carrier protein] methyl ester. Enoylpimeloyl-[acp] methyl ester + NADPH + H+ <=> Pimeloyl-[acyl-carrier protein] methyl ester + NADP+ (R10122, EC 1.3.1.10). Catalysed by enoyl-[acyl-carrier protein] reductase I: CH92_12090.
10) Pimeloyl-[acyl-carrier protein] methyl ester => Pimeloyl-[acyl-carrier protein]. Pimeloyl-[acyl-carrier protein] methyl ester + H2O <=> Pimeloyl-[acyl-carrier protein] + Methanol (R09725, EC 3.1.1.85). Catalysed by pimeloyl-[acyl-carrier protein] methyl ester esterase: CH92_19165.

Biotin biosynthesis, pimeloyl-ACP/CoA => biotin (module M00123, complete in this genome):
1) Pimeloyl-[acyl-carrier protein] => 8-Amino-7-oxononanoate. Pimeloyl-[acyl-carrier protein] + L-Alanine <=> 8-Amino-7-oxononanoate + Acyl-carrier protein + CO2 (R10124, EC 2.3.1.47). Catalysed by 8-amino-7-oxononanoate synthase: CH92_19170.
2) New starting compound: Pimeloyl-CoA => 8-Amino-7-oxononanoate. Pimeloyl-CoA + L-Alanine <=> 8-Amino-7-oxononanoate + CoA + CO2 (R03210, EC 2.3.1.47). Catalysed by 8-amino-7-oxononanoate synthase: CH92_19170.
3) 8-Amino-7-oxononanoate => 7,8-Diaminononanoate. S-Adenosyl-L-methionine + 8-Amino-7-oxononanoate <=> S-Adenosyl-4-methylthio-2-oxobutanoate + 7,8-Diaminononanoate (R03231, EC 2.6.1.62). Catalysed by adenosylmethionine---8-amino-7-oxononanoate aminotransferase: CH92_19695.
4) 7,8-Diaminononanoate => Dethiobiotin. ATP + 7,8-Diaminononanoate + CO2 <=> ADP + Orthophosphate + Dethiobiotin (R03182, EC 6.3.3.3). Catalysed by dethiobiotin synthetase: CH92_19155.
5) Dethiobiotin => Biotin. Dethiobiotin + Sulfur donor + 2 S-Adenosyl-L-methionine + 2 e- + 2 H+ <=> Biotin + 2 L-Methionine + 2 5'-Deoxyadenosine (R01078, EC 2.8.1.6). Catalysed by biotin synthase: CH92_19175.

Further reactions:
8-Amino-7-(carboxyamino)nonanoate => Dethiobiotin. 8-Amino-7-(carboxyamino)nonanoate + ATP <=> Dethiobiotin + ADP + Orthophosphate (R12934, EC 6.3.3.3). Catalysed by dethiobiotin synthetase: CH92_19155.
Biotin => Biotinyl-5'-AMP. ATP + Biotin <=> Diphosphate + Biotinyl-5'-AMP (R01074, EC 6.3.4.15). Catalysed by BirA family transcriptional regulator, biotin operon repressor / biotin---[acetyl-CoA-carboxylase] ligase: CH92_03165.
Biotinyl-5'-AMP => Holo-[carboxylase]. Biotinyl-5'-AMP + Apo-[carboxylase] <=> AMP + Holo-[carboxylase] (R05145, EC 6.3.4.15). Catalysed by BirA family transcriptional regulator, biotin operon repressor / biotin---[acetyl-CoA-carboxylase] ligase: CH92_03165.

Modules complete in this genome:
Biotin biosynthesis, pimeloyl-ACP/CoA => biotin (M00123)
Pimeloyl-ACP biosynthesis, BioC-BioH pathway, malonyl-ACP => pimeloyl-ACP (M00572)
